RNA polymerase - Chlamydia trachomatis RC-J/943
KEGG pathway ctcj03020
Organism: Chlamydia trachomatis RC-J/943 (Prokaryotes > Bacteria > Chlamydiota > Chlamydia)
Genes are placed on KEGG's reference pathway by orthology. The organism may not use every step.
Class: Genetic Information Processing > Transcription

Genes:
  rpoB (CTRC943_01615): DNA-directed RNA polymerase subunit beta [K03043; EC 2.7.7.6]
  CTRC943_01610: DNA-directed RNA polymerase subunit beta' [K03046; EC 2.7.7.6]
  CTRC943_02670: DNA-directed RNA polymerase subunit alpha [K03040; EC 2.7.7.6]
